Glutathione metabolism in Lactiplantibacillus plantarum WCFS1
Subsystem of Koduru2022 - Lactobacillus plantarum WCFS1  (mifne/co-cultivation-metabolic-atlas), a genome-scale metabolic model of Lactiplantibacillus plantarum WCFS1. It holds 5 reactions and 7 genes.

reaction | equation | compartment | EC | gene rule | PMID
alanyl aminopeptidase (cys-gly) | Cys-Gly + H2O -> L-Cysteine + Glycine | cytoplasm | 3.4.11.1, 3.4.11.2, 3.4.11.23 | - | -
glutathione synthetase | ATP + gamma-L-Glutamyl-L-cysteine + Glycine -> ADP + Reduced glutathione + H+ + Phosphate | cytoplasm | 6.3.2.3 | COBRAProtein896 | -
glutathione peroxidase | 2 Reduced glutathione + Hydrogen peroxide -> Oxidized glutathione + 2 H2O | cytoplasm | - | COBRAProtein415 | -
glutathione-disulfide reductase | 2 Reduced glutathione + Nicotinamide adenine dinucleotide phosphate <-> Oxidized glutathione + H+ + Nicotinamide adenine dinucleotide phosphate - reduced | cytoplasm | - | COBRAProtein416 or COBRAProtein419 or COBRAProtein417 or COBRAProtein418 | -
aminopeptidase (pro-gly) | H2O + L-Prolinylglycine -> Glycine + L-Proline | cytoplasm | - | COBRAProtein861 | -